# Apolipoprotein E (gene APOE, UniProt P02649, HMDBP01986, locus 19q13.2); also called Apo-E (part 22 of 36)

Organism: Homo sapiens

## Associated metabolites
TG(20:3(5Z,8Z,11Z)/20:0/20:2n6) (PMID 22347399); TG(20:3(5Z,8Z,11Z)/20:0/20:3n6) (PMID 22347399); TG(20:3(5Z,8Z,11Z)/20:0/20:4(5Z,8Z,11Z,14Z)) (PMID 22347399); TG(20:3(5Z,8Z,11Z)/20:0/22:2(13Z,16Z)) (PMID 22347399); TG(20:3(5Z,8Z,11Z)/20:0/22:4(7Z,10Z,13Z,16Z)) (PMID 22347399); TG(20:3(5Z,8Z,11Z)/20:0/22:5(4Z,7Z,10Z,13Z,16Z)) (PMID 22347399); TG(20:3(5Z,8Z,11Z)/20:0/18:3(9Z,12Z,15Z)) (PMID 22347399); TG(20:3(5Z,8Z,11Z)/20:0/18:4(6Z,9Z,12Z,15Z)) (PMID 22347399); TG(20:3(5Z,8Z,11Z)/20:0/20:4(8Z,11Z,14Z,17Z)) (PMID 22347399); TG(20:3(5Z,8Z,11Z)/20:0/20:5(5Z,8Z,11Z,14Z,17Z)) (PMID 22347399); TG(20:3(5Z,8Z,11Z)/20:0/22:5(7Z,10Z,13Z,16Z,19Z)) (PMID 22347399); TG(20:3(5Z,8Z,11Z)/20:0/22:6(4Z,7Z,10Z,13Z,16Z,19Z)) (PMID 22347399); TG(20:3(5Z,8Z,11Z)/20:0/O-18:0) (PMID 22347399); TG(20:3(5Z,8Z,11Z)/22:0/20:3(5Z,8Z,11Z)) (PMID 22347399); TG(20:3(5Z,8Z,11Z)/22:0/22:1(13Z)) (PMID 22347399); TG(20:3(5Z,8Z,11Z)/22:0/24:1(15Z)) (PMID 22347399); TG(20:3(5Z,8Z,11Z)/22:0/18:2(9Z,12Z)) (PMID 22347399); TG(20:3(5Z,8Z,11Z)/22:0/18:3(6Z,9Z,12Z)) (PMID 22347399); TG(20:3(5Z,8Z,11Z)/22:0/20:2n6) (PMID 22347399); TG(20:3(5Z,8Z,11Z)/22:0/20:3n6) (PMID 22347399); TG(20:3(5Z,8Z,11Z)/22:0/20:4(5Z,8Z,11Z,14Z)) (PMID 22347399); TG(20:3(5Z,8Z,11Z)/22:0/22:2(13Z,16Z)) (PMID 22347399); TG(20:3(5Z,8Z,11Z)/22:0/22:4(7Z,10Z,13Z,16Z)) (PMID 22347399); TG(20:3(5Z,8Z,11Z)/22:0/22:5(4Z,7Z,10Z,13Z,16Z)) (PMID 22347399); TG(20:3(5Z,8Z,11Z)/22:0/18:3(9Z,12Z,15Z)) (PMID 22347399); TG(20:3(5Z,8Z,11Z)/22:0/18:4(6Z,9Z,12Z,15Z)) (PMID 22347399); TG(20:3(5Z,8Z,11Z)/22:0/20:4(8Z,11Z,14Z,17Z)) (PMID 22347399); TG(20:3(5Z,8Z,11Z)/22:0/20:5(5Z,8Z,11Z,14Z,17Z)) (PMID 22347399); TG(20:3(5Z,8Z,11Z)/22:0/22:5(7Z,10Z,13Z,16Z,19Z)) (PMID 22347399); TG(20:3(5Z,8Z,11Z)/22:0/22:6(4Z,7Z,10Z,13Z,16Z,19Z)) (PMID 22347399); TG(20:3(5Z,8Z,11Z)/22:0/O-18:0) (PMID 22347399); TG(20:3(5Z,8Z,11Z)/24:0/20:3(5Z,8Z,11Z)) (PMID 22347399); TG(20:3(5Z,8Z,11Z)/24:0/22:1(13Z)) (PMID 22347399); TG(20:3(5Z,8Z,11Z)/24:0/24:1(15Z)) (PMID 22347399); TG(20:3(5Z,8Z,11Z)/24:0/18:2(9Z,12Z)) (PMID 22347399); TG(20:3(5Z,8Z,11Z)/24:0/18:3(6Z,9Z,12Z)) (PMID 22347399); TG(20:3(5Z,8Z,11Z)/24:0/20:2n6) (PMID 22347399); TG(20:3(5Z,8Z,11Z)/24:0/20:3n6) (PMID 22347399); TG(20:3(5Z,8Z,11Z)/24:0/20:4(5Z,8Z,11Z,14Z)) (PMID 22347399); TG(20:3(5Z,8Z,11Z)/24:0/22:2(13Z,16Z)) (PMID 22347399); TG(20:3(5Z,8Z,11Z)/24:0/22:4(7Z,10Z,13Z,16Z)) (PMID 22347399); TG(20:3(5Z,8Z,11Z)/24:0/22:5(4Z,7Z,10Z,13Z,16Z)) (PMID 22347399); TG(20:3(5Z,8Z,11Z)/24:0/18:3(9Z,12Z,15Z)) (PMID 22347399); TG(20:3(5Z,8Z,11Z)/24:0/18:4(6Z,9Z,12Z,15Z)) (PMID 22347399); TG(20:3(5Z,8Z,11Z)/24:0/20:4(8Z,11Z,14Z,17Z)) (PMID 22347399); TG(20:3(5Z,8Z,11Z)/24:0/20:5(5Z,8Z,11Z,14Z,17Z)) (PMID 22347399); TG(20:3(5Z,8Z,11Z)/24:0/22:5(7Z,10Z,13Z,16Z,19Z)) (PMID 22347399); TG(20:3(5Z,8Z,11Z)/24:0/22:6(4Z,7Z,10Z,13Z,16Z,19Z)) (PMID 22347399); TG(20:3(5Z,8Z,11Z)/24:0/O-18:0) (PMID 22347399); TG(20:3(5Z,8Z,11Z)/14:1(9Z)/20:3(5Z,8Z,11Z)) (PMID 22347399); TG(20:3(5Z,8Z,11Z)/14:1(9Z)/22:1(13Z)) (PMID 22347399); TG(20:3(5Z,8Z,11Z)/14:1(9Z)/24:1(15Z)) (PMID 22347399); TG(20:3(5Z,8Z,11Z)/14:1(9Z)/18:2(9Z,12Z)) (PMID 22347399); TG(20:3(5Z,8Z,11Z)/14:1(9Z)/18:3(6Z,9Z,12Z)) (PMID 22347399); TG(20:3(5Z,8Z,11Z)/14:1(9Z)/20:2n6) (PMID 22347399); TG(20:3(5Z,8Z,11Z)/14:1(9Z)/20:3n6) (PMID 22347399); TG(20:3(5Z,8Z,11Z)/14:1(9Z)/20:4(5Z,8Z,11Z,14Z)) (PMID 22347399); TG(20:3(5Z,8Z,11Z)/14:1(9Z)/22:2(13Z,16Z)) (PMID 22347399); TG(20:3(5Z,8Z,11Z)/14:1(9Z)/22:4(7Z,10Z,13Z,16Z)) (PMID 22347399); TG(20:3(5Z,8Z,11Z)/14:1(9Z)/22:5(4Z,7Z,10Z,13Z,16Z)) (PMID 22347399); TG(20:3(5Z,8Z,11Z)/14:1(9Z)/18:3(9Z,12Z,15Z)) (PMID 22347399); TG(20:3(5Z,8Z,11Z)/14:1(9Z)/18:4(6Z,9Z,12Z,15Z)) (PMID 22347399); TG(20:3(5Z,8Z,11Z)/14:1(9Z)/20:4(8Z,11Z,14Z,17Z)) (PMID 22347399); TG(20:3(5Z,8Z,11Z)/14:1(9Z)/20:5(5Z,8Z,11Z,14Z,17Z)) (PMID 22347399); TG(20:3(5Z,8Z,11Z)/14:1(9Z)/22:5(7Z,10Z,13Z,16Z,19Z)) (PMID 22347399); TG(20:3(5Z,8Z,11Z)/14:1(9Z)/22:6(4Z,7Z,10Z,13Z,16Z,19Z)) (PMID 22347399); TG(20:3(5Z,8Z,11Z)/14:1(9Z)/O-18:0) (PMID 22347399); TG(20:3(5Z,8Z,11Z)/16:1(9Z)/20:3(5Z,8Z,11Z)) (PMID 22347399); TG(20:3(5Z,8Z,11Z)/16:1(9Z)/22:1(13Z)) (PMID 22347399); TG(20:3(5Z,8Z,11Z)/16:1(9Z)/24:1(15Z)) (PMID 22347399); TG(20:3(5Z,8Z,11Z)/16:1(9Z)/18:2(9Z,12Z)) (PMID 22347399); TG(20:3(5Z,8Z,11Z)/16:1(9Z)/18:3(6Z,9Z,12Z)) (PMID 22347399); TG(20:3(5Z,8Z,11Z)/16:1(9Z)/20:2n6) (PMID 22347399); TG(20:3(5Z,8Z,11Z)/16:1(9Z)/20:3n6) (PMID 22347399); TG(20:3(5Z,8Z,11Z)/16:1(9Z)/20:4(5Z,8Z,11Z,14Z)) (PMID 22347399); TG(20:3(5Z,8Z,11Z)/16:1(9Z)/22:2(13Z,16Z)) (PMID 22347399); TG(20:3(5Z,8Z,11Z)/16:1(9Z)/22:4(7Z,10Z,13Z,16Z)) (PMID 22347399); TG(20:3(5Z,8Z,11Z)/16:1(9Z)/22:5(4Z,7Z,10Z,13Z,16Z)) (PMID 22347399); TG(20:3(5Z,8Z,11Z)/16:1(9Z)/18:3(9Z,12Z,15Z)) (PMID 22347399); TG(20:3(5Z,8Z,11Z)/16:1(9Z)/18:4(6Z,9Z,12Z,15Z)) (PMID 22347399); TG(20:3(5Z,8Z,11Z)/16:1(9Z)/20:4(8Z,11Z,14Z,17Z)) (PMID 22347399); TG(20:3(5Z,8Z,11Z)/16:1(9Z)/20:5(5Z,8Z,11Z,14Z,17Z)) (PMID 22347399); TG(20:3(5Z,8Z,11Z)/16:1(9Z)/22:5(7Z,10Z,13Z,16Z,19Z)) (PMID 22347399); TG(20:3(5Z,8Z,11Z)/16:1(9Z)/22:6(4Z,7Z,10Z,13Z,16Z,19Z)) (PMID 22347399); TG(20:3(5Z,8Z,11Z)/16:1(9Z)/O-18:0) (PMID 22347399); TG(20:3(5Z,8Z,11Z)/18:1(11Z)/20:3(5Z,8Z,11Z)) (PMID 22347399); TG(20:3(5Z,8Z,11Z)/18:1(11Z)/22:1(13Z)) (PMID 22347399); TG(20:3(5Z,8Z,11Z)/18:1(11Z)/24:1(15Z)) (PMID 22347399); TG(20:3(5Z,8Z,11Z)/18:1(11Z)/18:2(9Z,12Z)) (PMID 22347399); TG(20:3(5Z,8Z,11Z)/18:1(11Z)/18:3(6Z,9Z,12Z)) (PMID 22347399); TG(20:3(5Z,8Z,11Z)/18:1(11Z)/20:2n6) (PMID 22347399); TG(20:3(5Z,8Z,11Z)/18:1(11Z)/20:3n6) (PMID 22347399); TG(20:3(5Z,8Z,11Z)/18:1(11Z)/20:4(5Z,8Z,11Z,14Z)) (PMID 22347399); TG(20:3(5Z,8Z,11Z)/18:1(11Z)/22:2(13Z,16Z)) (PMID 22347399); TG(20:3(5Z,8Z,11Z)/18:1(11Z)/22:4(7Z,10Z,13Z,16Z)) (PMID 22347399); TG(20:3(5Z,8Z,11Z)/18:1(11Z)/22:5(4Z,7Z,10Z,13Z,16Z)) (PMID 22347399); TG(20:3(5Z,8Z,11Z)/18:1(11Z)/18:3(9Z,12Z,15Z)) (PMID 22347399); TG(20:3(5Z,8Z,11Z)/18:1(11Z)/18:4(6Z,9Z,12Z,15Z)) (PMID 22347399); TG(20:3(5Z,8Z,11Z)/18:1(11Z)/20:4(8Z,11Z,14Z,17Z)) (PMID 22347399); TG(20:3(5Z,8Z,11Z)/18:1(11Z)/20:5(5Z,8Z,11Z,14Z,17Z)) (PMID 22347399); TG(20:3(5Z,8Z,11Z)/18:1(11Z)/22:5(7Z,10Z,13Z,16Z,19Z)) (PMID 22347399); TG(20:3(5Z,8Z,11Z)/18:1(11Z)/22:6(4Z,7Z,10Z,13Z,16Z,19Z)) (PMID 22347399); TG(20:3(5Z,8Z,11Z)/18:1(11Z)/O-18:0) (PMID 22347399); TG(20:3(5Z,8Z,11Z)/18:1(9Z)/20:3(5Z,8Z,11Z)) (PMID 22347399); TG(20:3(5Z,8Z,11Z)/18:1(9Z)/22:1(13Z)) (PMID 22347399); TG(20:3(5Z,8Z,11Z)/18:1(9Z)/24:1(15Z)) (PMID 22347399); TG(20:3(5Z,8Z,11Z)/18:1(9Z)/18:2(9Z,12Z)) (PMID 22347399); TG(20:3(5Z,8Z,11Z)/18:1(9Z)/18:3(6Z,9Z,12Z)) (PMID 22347399); TG(20:3(5Z,8Z,11Z)/18:1(9Z)/20:2n6) (PMID 22347399); TG(20:3(5Z,8Z,11Z)/18:1(9Z)/20:3n6) (PMID 22347399); TG(20:3(5Z,8Z,11Z)/18:1(9Z)/20:4(5Z,8Z,11Z,14Z)) (PMID 22347399); TG(20:3(5Z,8Z,11Z)/18:1(9Z)/22:2(13Z,16Z)) (PMID 22347399); TG(20:3(5Z,8Z,11Z)/18:1(9Z)/22:4(7Z,10Z,13Z,16Z)) (PMID 22347399); TG(20:3(5Z,8Z,11Z)/18:1(9Z)/22:5(4Z,7Z,10Z,13Z,16Z)) (PMID 22347399); TG(20:3(5Z,8Z,11Z)/18:1(9Z)/18:3(9Z,12Z,15Z)) (PMID 22347399); TG(20:3(5Z,8Z,11Z)/18:1(9Z)/18:4(6Z,9Z,12Z,15Z)) (PMID 22347399); TG(20:3(5Z,8Z,11Z)/18:1(9Z)/20:4(8Z,11Z,14Z,17Z)) (PMID 22347399); TG(20:3(5Z,8Z,11Z)/18:1(9Z)/20:5(5Z,8Z,11Z,14Z,17Z)) (PMID 22347399); TG(20:3(5Z,8Z,11Z)/18:1(9Z)/22:5(7Z,10Z,13Z,16Z,19Z)) (PMID 22347399); TG(20:3(5Z,8Z,11Z)/18:1(9Z)/22:6(4Z,7Z,10Z,13Z,16Z,19Z)) (PMID 22347399); TG(20:3(5Z,8Z,11Z)/18:1(9Z)/O-18:0) (PMID 22347399); TG(20:3(5Z,8Z,11Z)/20:1(11Z)/20:3(5Z,8Z,11Z)) (PMID 22347399); TG(20:3(5Z,8Z,11Z)/20:1(11Z)/22:1(13Z)) (PMID 22347399); TG(20:3(5Z,8Z,11Z)/20:1(11Z)/24:1(15Z)) (PMID 22347399); TG(20:3(5Z,8Z,11Z)/20:1(11Z)/18:2(9Z,12Z)) (PMID 22347399); TG(20:3(5Z,8Z,11Z)/20:1(11Z)/18:3(6Z,9Z,12Z)) (PMID 22347399); TG(20:3(5Z,8Z,11Z)/20:1(11Z)/20:2n6) (PMID 22347399); TG(20:3(5Z,8Z,11Z)/20:1(11Z)/20:3n6) (PMID 22347399); TG(20:3(5Z,8Z,11Z)/20:1(11Z)/20:4(5Z,8Z,11Z,14Z)) (PMID 22347399); TG(20:3(5Z,8Z,11Z)/20:1(11Z)/22:2(13Z,16Z)) (PMID 22347399); TG(20:3(5Z,8Z,11Z)/20:1(11Z)/22:4(7Z,10Z,13Z,16Z)) (PMID 22347399); TG(20:3(5Z,8Z,11Z)/20:1(11Z)/22:5(4Z,7Z,10Z,13Z,16Z)) (PMID 22347399); TG(20:3(5Z,8Z,11Z)/20:1(11Z)/18:3(9Z,12Z,15Z)) (PMID 22347399); TG(20:3(5Z,8Z,11Z)/20:1(11Z)/18:4(6Z,9Z,12Z,15Z)) (PMID 22347399); TG(20:3(5Z,8Z,11Z)/20:1(11Z)/20:4(8Z,11Z,14Z,17Z)) (PMID 22347399); TG(20:3(5Z,8Z,11Z)/20:1(11Z)/20:5(5Z,8Z,11Z,14Z,17Z)) (PMID 22347399); TG(20:3(5Z,8Z,11Z)/20:1(11Z)/22:5(7Z,10Z,13Z,16Z,19Z)) (PMID 22347399); TG(20:3(5Z,8Z,11Z)/20:1(11Z)/22:6(4Z,7Z,10Z,13Z,16Z,19Z)) (PMID 22347399); TG(20:3(5Z,8Z,11Z)/20:1(11Z)/O-18:0) (PMID 22347399); TG(20:3(5Z,8Z,11Z)/20:3(5Z,8Z,11Z)/20:3(5Z,8Z,11Z)) (PMID 22347399); TG(20:3(5Z,8Z,11Z)/20:3(5Z,8Z,11Z)/22:1(13Z)) (PMID 22347399); TG(20:3(5Z,8Z,11Z)/20:3(5Z,8Z,11Z)/24:1(15Z)) (PMID 22347399); TG(20:3(5Z,8Z,11Z)/20:3(5Z,8Z,11Z)/18:2(9Z,12Z)) (PMID 22347399); TG(20:3(5Z,8Z,11Z)/20:3(5Z,8Z,11Z)/18:3(6Z,9Z,12Z)) (PMID 22347399); TG(20:3(5Z,8Z,11Z)/20:3(5Z,8Z,11Z)/20:2n6) (PMID 22347399); TG(20:3(5Z,8Z,11Z)/20:3(5Z,8Z,11Z)/20:3n6) (PMID 22347399); TG(20:3(5Z,8Z,11Z)/20:3(5Z,8Z,11Z)/20:4(5Z,8Z,11Z,14Z)) (PMID 22347399); TG(20:3(5Z,8Z,11Z)/20:3(5Z,8Z,11Z)/22:2(13Z,16Z)) (PMID 22347399); TG(20:3(5Z,8Z,11Z)/20:3(5Z,8Z,11Z)/22:4(7Z,10Z,13Z,16Z)) (PMID 22347399); TG(20:3(5Z,8Z,11Z)/20:3(5Z,8Z,11Z)/22:5(4Z,7Z,10Z,13Z,16Z)) (PMID 22347399); TG(20:3(5Z,8Z,11Z)/20:3(5Z,8Z,11Z)/18:3(9Z,12Z,15Z)) (PMID 22347399); TG(20:3(5Z,8Z,11Z)/20:3(5Z,8Z,11Z)/18:4(6Z,9Z,12Z,15Z)) (PMID 22347399); TG(20:3(5Z,8Z,11Z)/20:3(5Z,8Z,11Z)/20:4(8Z,11Z,14Z,17Z)) (PMID 22347399); TG(20:3(5Z,8Z,11Z)/20:3(5Z,8Z,11Z)/20:5(5Z,8Z,11Z,14Z,17Z)) (PMID 22347399); TG(20:3(5Z,8Z,11Z)/20:3(5Z,8Z,11Z)/22:5(7Z,10Z,13Z,16Z,19Z)) (PMID 22347399); TG(20:3(5Z,8Z,11Z)/20:3(5Z,8Z,11Z)/22:6(4Z,7Z,10Z,13Z,16Z,19Z)) (PMID 22347399); TG(20:3(5Z,8Z,11Z)/20:3(5Z,8Z,11Z)/O-18:0) (PMID 22347399); TG(20:3(5Z,8Z,11Z)/22:1(13Z)/20:3(5Z,8Z,11Z)) (PMID 22347399); TG(20:3(5Z,8Z,11Z)/22:1(13Z)/22:1(13Z)) (PMID 22347399); TG(20:3(5Z,8Z,11Z)/22:1(13Z)/24:1(15Z)) (PMID 22347399); TG(20:3(5Z,8Z,11Z)/22:1(13Z)/18:2(9Z,12Z)) (PMID 22347399); TG(20:3(5Z,8Z,11Z)/22:1(13Z)/18:3(6Z,9Z,12Z)) (PMID 22347399); TG(20:3(5Z,8Z,11Z)/22:1(13Z)/20:2n6) (PMID 22347399); TG(20:3(5Z,8Z,11Z)/22:1(13Z)/20:3n6) (PMID 22347399); TG(20:3(5Z,8Z,11Z)/22:1(13Z)/20:4(5Z,8Z,11Z,14Z)) (PMID 22347399); TG(20:3(5Z,8Z,11Z)/22:1(13Z)/22:2(13Z,16Z)) (PMID 22347399); TG(20:3(5Z,8Z,11Z)/22:1(13Z)/22:4(7Z,10Z,13Z,16Z)) (PMID 22347399); TG(20:3(5Z,8Z,11Z)/22:1(13Z)/22:5(4Z,7Z,10Z,13Z,16Z)) (PMID 22347399); TG(20:3(5Z,8Z,11Z)/22:1(13Z)/18:3(9Z,12Z,15Z)) (PMID 22347399); TG(20:3(5Z,8Z,11Z)/22:1(13Z)/18:4(6Z,9Z,12Z,15Z)) (PMID 22347399); TG(20:3(5Z,8Z,11Z)/22:1(13Z)/20:4(8Z,11Z,14Z,17Z)) (PMID 22347399); TG(20:3(5Z,8Z,11Z)/22:1(13Z)/20:5(5Z,8Z,11Z,14Z,17Z)) (PMID 22347399); TG(20:3(5Z,8Z,11Z)/22:1(13Z)/22:5(7Z,10Z,13Z,16Z,19Z)) (PMID 22347399); TG(20:3(5Z,8Z,11Z)/22:1(13Z)/22:6(4Z,7Z,10Z,13Z,16Z,19Z)) (PMID 22347399); TG(20:3(5Z,8Z,11Z)/22:1(13Z)/O-18:0) (PMID 22347399); TG(20:3(5Z,8Z,11Z)/24:1(15Z)/20:3(5Z,8Z,11Z)) (PMID 22347399); TG(20:3(5Z,8Z,11Z)/24:1(15Z)/22:1(13Z)) (PMID 22347399); TG(20:3(5Z,8Z,11Z)/24:1(15Z)/24:1(15Z)) (PMID 22347399); TG(20:3(5Z,8Z,11Z)/24:1(15Z)/18:2(9Z,12Z)) (PMID 22347399); TG(20:3(5Z,8Z,11Z)/24:1(15Z)/18:3(6Z,9Z,12Z)) (PMID 22347399); TG(20:3(5Z,8Z,11Z)/24:1(15Z)/20:2n6) (PMID 22347399); TG(20:3(5Z,8Z,11Z)/24:1(15Z)/20:3n6) (PMID 22347399); TG(20:3(5Z,8Z,11Z)/24:1(15Z)/20:4(5Z,8Z,11Z,14Z)) (PMID 22347399); TG(20:3(5Z,8Z,11Z)/24:1(15Z)/22:2(13Z,16Z)) (PMID 22347399); TG(20:3(5Z,8Z,11Z)/24:1(15Z)/22:4(7Z,10Z,13Z,16Z)) (PMID 22347399); TG(20:3(5Z,8Z,11Z)/24:1(15Z)/22:5(4Z,7Z,10Z,13Z,16Z)) (PMID 22347399); TG(20:3(5Z,8Z,11Z)/24:1(15Z)/18:3(9Z,12Z,15Z)) (PMID 22347399); TG(20:3(5Z,8Z,11Z)/24:1(15Z)/18:4(6Z,9Z,12Z,15Z)) (PMID 22347399); TG(20:3(5Z,8Z,11Z)/24:1(15Z)/20:4(8Z,11Z,14Z,17Z)) (PMID 22347399); TG(20:3(5Z,8Z,11Z)/24:1(15Z)/20:5(5Z,8Z,11Z,14Z,17Z)) (PMID 22347399); TG(20:3(5Z,8Z,11Z)/24:1(15Z)/22:5(7Z,10Z,13Z,16Z,19Z)) (PMID 22347399); TG(20:3(5Z,8Z,11Z)/24:1(15Z)/22:6(4Z,7Z,10Z,13Z,16Z,19Z)) (PMID 22347399); TG(20:3(5Z,8Z,11Z)/24:1(15Z)/O-18:0) (PMID 22347399); TG(20:3(5Z,8Z,11Z)/18:2(9Z,12Z)/20:3(5Z,8Z,11Z)) (PMID 22347399); TG(20:3(5Z,8Z,11Z)/18:2(9Z,12Z)/22:1(13Z)) (PMID 22347399); TG(20:3(5Z,8Z,11Z)/18:2(9Z,12Z)/24:1(15Z)) (PMID 22347399); TG(20:3(5Z,8Z,11Z)/18:2(9Z,12Z)/18:2(9Z,12Z)) (PMID 22347399); TG(20:3(5Z,8Z,11Z)/18:2(9Z,12Z)/18:3(6Z,9Z,12Z)) (PMID 22347399); TG(20:3(5Z,8Z,11Z)/18:2(9Z,12Z)/20:2n6) (PMID 22347399); TG(20:3(5Z,8Z,11Z)/18:2(9Z,12Z)/20:3n6) (PMID 22347399); TG(20:3(5Z,8Z,11Z)/18:2(9Z,12Z)/20:4(5Z,8Z,11Z,14Z)) (PMID 22347399); TG(20:3(5Z,8Z,11Z)/18:2(9Z,12Z)/22:2(13Z,16Z)) (PMID 22347399); TG(20:3(5Z,8Z,11Z)/18:2(9Z,12Z)/22:4(7Z,10Z,13Z,16Z)) (PMID 22347399); TG(20:3(5Z,8Z,11Z)/18:2(9Z,12Z)/22:5(4Z,7Z,10Z,13Z,16Z)) (PMID 22347399); TG(20:3(5Z,8Z,11Z)/18:2(9Z,12Z)/18:3(9Z,12Z,15Z)) (PMID 22347399); TG(20:3(5Z,8Z,11Z)/18:2(9Z,12Z)/18:4(6Z,9Z,12Z,15Z)) (PMID 22347399); TG(20:3(5Z,8Z,11Z)/18:2(9Z,12Z)/20:4(8Z,11Z,14Z,17Z)) (PMID 22347399); TG(20:3(5Z,8Z,11Z)/18:2(9Z,12Z)/20:5(5Z,8Z,11Z,14Z,17Z)) (PMID 22347399); TG(20:3(5Z,8Z,11Z)/18:2(9Z,12Z)/22:5(7Z,10Z,13Z,16Z,19Z)) (PMID 22347399); TG(20:3(5Z,8Z,11Z)/18:2(9Z,12Z)/22:6(4Z,7Z,10Z,13Z,16Z,19Z)) (PMID 22347399); TG(20:3(5Z,8Z,11Z)/18:2(9Z,12Z)/O-18:0) (PMID 22347399); TG(20:3(5Z,8Z,11Z)/18:3(6Z,9Z,12Z)/20:3(5Z,8Z,11Z)) (PMID 22347399); TG(20:3(5Z,8Z,11Z)/18:3(6Z,9Z,12Z)/22:1(13Z)) (PMID 22347399); TG(20:3(5Z,8Z,11Z)/18:3(6Z,9Z,12Z)/24:1(15Z)) (PMID 22347399); TG(20:3(5Z,8Z,11Z)/18:3(6Z,9Z,12Z)/18:2(9Z,12Z)) (PMID 22347399); TG(20:3(5Z,8Z,11Z)/18:3(6Z,9Z,12Z)/18:3(6Z,9Z,12Z)) (PMID 22347399); TG(20:3(5Z,8Z,11Z)/18:3(6Z,9Z,12Z)/20:2n6) (PMID 22347399); TG(20:3(5Z,8Z,11Z)/18:3(6Z,9Z,12Z)/20:3n6) (PMID 22347399); TG(20:3(5Z,8Z,11Z)/18:3(6Z,9Z,12Z)/20:4(5Z,8Z,11Z,14Z)) (PMID 22347399); TG(20:3(5Z,8Z,11Z)/18:3(6Z,9Z,12Z)/22:2(13Z,16Z)) (PMID 22347399); TG(20:3(5Z,8Z,11Z)/18:3(6Z,9Z,12Z)/22:4(7Z,10Z,13Z,16Z)) (PMID 22347399); TG(20:3(5Z,8Z,11Z)/18:3(6Z,9Z,12Z)/22:5(4Z,7Z,10Z,13Z,16Z)) (PMID 22347399); TG(20:3(5Z,8Z,11Z)/18:3(6Z,9Z,12Z)/18:3(9Z,12Z,15Z)) (PMID 22347399); TG(20:3(5Z,8Z,11Z)/18:3(6Z,9Z,12Z)/18:4(6Z,9Z,12Z,15Z)) (PMID 22347399); TG(20:3(5Z,8Z,11Z)/18:3(6Z,9Z,12Z)/20:4(8Z,11Z,14Z,17Z)) (PMID 22347399); TG(20:3(5Z,8Z,11Z)/18:3(6Z,9Z,12Z)/20:5(5Z,8Z,11Z,14Z,17Z)) (PMID 22347399); TG(20:3(5Z,8Z,11Z)/18:3(6Z,9Z,12Z)/22:5(7Z,10Z,13Z,16Z,19Z)) (PMID 22347399); TG(20:3(5Z,8Z,11Z)/18:3(6Z,9Z,12Z)/22:6(4Z,7Z,10Z,13Z,16Z,19Z)) (PMID 22347399); TG(20:3(5Z,8Z,11Z)/18:3(6Z,9Z,12Z)/O-18:0) (PMID 22347399); TG(20:3(5Z,8Z,11Z)/20:2n6/20:3(5Z,8Z,11Z)) (PMID 22347399); TG(20:3(5Z,8Z,11Z)/20:2n6/22:1(13Z)) (PMID 22347399); TG(20:3(5Z,8Z,11Z)/20:2n6/24:1(15Z)) (PMID 22347399); TG(20:3(5Z,8Z,11Z)/20:2n6/18:2(9Z,12Z)) (PMID 22347399); TG(20:3(5Z,8Z,11Z)/20:2n6/18:3(6Z,9Z,12Z)) (PMID 22347399); TG(20:3(5Z,8Z,11Z)/20:2n6/20:2n6) (PMID 22347399); TG(20:3(5Z,8Z,11Z)/20:2n6/20:3n6) (PMID 22347399); TG(20:3(5Z,8Z,11Z)/20:2n6/20:4(5Z,8Z,11Z,14Z)) (PMID 22347399); TG(20:3(5Z,8Z,11Z)/20:2n6/22:2(13Z,16Z)) (PMID 22347399); TG(20:3(5Z,8Z,11Z)/20:2n6/22:4(7Z,10Z,13Z,16Z)) (PMID 22347399); TG(20:3(5Z,8Z,11Z)/20:2n6/22:5(4Z,7Z,10Z,13Z,16Z)) (PMID 22347399); TG(20:3(5Z,8Z,11Z)/20:2n6/18:3(9Z,12Z,15Z)) (PMID 22347399); TG(20:3(5Z,8Z,11Z)/20:2n6/18:4(6Z,9Z,12Z,15Z)) (PMID 22347399); TG(20:3(5Z,8Z,11Z)/20:2n6/20:4(8Z,11Z,14Z,17Z)) (PMID 22347399); TG(20:3(5Z,8Z,11Z)/20:2n6/20:5(5Z,8Z,11Z,14Z,17Z)) (PMID 22347399); TG(20:3(5Z,8Z,11Z)/20:2n6/22:5(7Z,10Z,13Z,16Z,19Z)) (PMID 22347399); TG(20:3(5Z,8Z,11Z)/20:2n6/22:6(4Z,7Z,10Z,13Z,16Z,19Z)) (PMID 22347399); TG(20:3(5Z,8Z,11Z)/20:2n6/O-18:0) (PMID 22347399); TG(20:3(5Z,8Z,11Z)/20:3n6/20:3(5Z,8Z,11Z)) (PMID 22347399); TG(20:3(5Z,8Z,11Z)/20:3n6/22:1(13Z)) (PMID 22347399); TG(20:3(5Z,8Z,11Z)/20:3n6/24:1(15Z)) (PMID 22347399); TG(20:3(5Z,8Z,11Z)/20:3n6/18:2(9Z,12Z)) (PMID 22347399); TG(20:3(5Z,8Z,11Z)/20:3n6/18:3(6Z,9Z,12Z)) (PMID 22347399); TG(20:3(5Z,8Z,11Z)/20:3n6/20:2n6) (PMID 22347399); TG(20:3(5Z,8Z,11Z)/20:3n6/20:3n6) (PMID 22347399); TG(20:3(5Z,8Z,11Z)/20:3n6/20:4(5Z,8Z,11Z,14Z)) (PMID 22347399); TG(20:3(5Z,8Z,11Z)/20:3n6/22:2(13Z,16Z)) (PMID 22347399); TG(20:3(5Z,8Z,11Z)/20:3n6/22:4(7Z,10Z,13Z,16Z)) (PMID 22347399); TG(20:3(5Z,8Z,11Z)/20:3n6/22:5(4Z,7Z,10Z,13Z,16Z)) (PMID 22347399); TG(20:3(5Z,8Z,11Z)/20:3n6/18:3(9Z,12Z,15Z)) (PMID 22347399); TG(20:3(5Z,8Z,11Z)/20:3n6/18:4(6Z,9Z,12Z,15Z)) (PMID 22347399); TG(20:3(5Z,8Z,11Z)/20:3n6/20:4(8Z,11Z,14Z,17Z)) (PMID 22347399); TG(20:3(5Z,8Z,11Z)/20:3n6/20:5(5Z,8Z,11Z,14Z,17Z)) (PMID 22347399); TG(20:3(5Z,8Z,11Z)/20:3n6/22:5(7Z,10Z,13Z,16Z,19Z)) (PMID 22347399); TG(20:3(5Z,8Z,11Z)/20:3n6/22:6(4Z,7Z,10Z,13Z,16Z,19Z)) (PMID 22347399); TG(20:3(5Z,8Z,11Z)/20:3n6/O-18:0) (PMID 22347399); TG(20:3(5Z,8Z,11Z)/20:4(5Z,8Z,11Z,14Z)/20:3(5Z,8Z,11Z)) (PMID 22347399); TG(20:3(5Z,8Z,11Z)/20:4(5Z,8Z,11Z,14Z)/22:1(13Z)) (PMID 22347399); TG(20:3(5Z,8Z,11Z)/20:4(5Z,8Z,11Z,14Z)/24:1(15Z)) (PMID 22347399); TG(20:3(5Z,8Z,11Z)/20:4(5Z,8Z,11Z,14Z)/18:2(9Z,12Z)) (PMID 22347399); TG(20:3(5Z,8Z,11Z)/20:4(5Z,8Z,11Z,14Z)/18:3(6Z,9Z,12Z)) (PMID 22347399); TG(20:3(5Z,8Z,11Z)/20:4(5Z,8Z,11Z,14Z)/20:2n6) (PMID 22347399); TG(20:3(5Z,8Z,11Z)/20:4(5Z,8Z,11Z,14Z)/20:3n6) (PMID 22347399); TG(20:3(5Z,8Z,11Z)/20:4(5Z,8Z,11Z,14Z)/20:4(5Z,8Z,11Z,14Z)) (PMID 22347399); TG(20:3(5Z,8Z,11Z)/20:4(5Z,8Z,11Z,14Z)/22:2(13Z,16Z)) (PMID 22347399); TG(20:3(5Z,8Z,11Z)/20:4(5Z,8Z,11Z,14Z)/22:4(7Z,10Z,13Z,16Z)) (PMID 22347399); TG(20:3(5Z,8Z,11Z)/20:4(5Z,8Z,11Z,14Z)/22:5(4Z,7Z,10Z,13Z,16Z)) (PMID 22347399); TG(20:3(5Z,8Z,11Z)/20:4(5Z,8Z,11Z,14Z)/18:3(9Z,12Z,15Z)) (PMID 22347399); TG(20:3(5Z,8Z,11Z)/20:4(5Z,8Z,11Z,14Z)/18:4(6Z,9Z,12Z,15Z)) (PMID 22347399); TG(20:3(5Z,8Z,11Z)/20:4(5Z,8Z,11Z,14Z)/20:4(8Z,11Z,14Z,17Z)) (PMID 22347399); TG(20:3(5Z,8Z,11Z)/20:4(5Z,8Z,11Z,14Z)/20:5(5Z,8Z,11Z,14Z,17Z)) (PMID 22347399); TG(20:3(5Z,8Z,11Z)/20:4(5Z,8Z,11Z,14Z)/22:5(7Z,10Z,13Z,16Z,19Z)) (PMID 22347399); TG(20:3(5Z,8Z,11Z)/20:4(5Z,8Z,11Z,14Z)/22:6(4Z,7Z,10Z,13Z,16Z,19Z)) (PMID 22347399); TG(20:3(5Z,8Z,11Z)/20:4(5Z,8Z,11Z,14Z)/O-18:0) (PMID 22347399); TG(20:3(5Z,8Z,11Z)/22:2(13Z,16Z)/20:3(5Z,8Z,11Z)) (PMID 22347399); TG(20:3(5Z,8Z,11Z)/22:2(13Z,16Z)/22:1(13Z)) (PMID 22347399); TG(20:3(5Z,8Z,11Z)/22:2(13Z,16Z)/24:1(15Z)) (PMID 22347399); TG(20:3(5Z,8Z,11Z)/22:2(13Z,16Z)/18:2(9Z,12Z)) (PMID 22347399); TG(20:3(5Z,8Z,11Z)/22:2(13Z,16Z)/18:3(6Z,9Z,12Z)) (PMID 22347399); TG(20:3(5Z,8Z,11Z)/22:2(13Z,16Z)/20:2n6) (PMID 22347399); TG(20:3(5Z,8Z,11Z)/22:2(13Z,16Z)/20:3n6) (PMID 22347399); TG(20:3(5Z,8Z,11Z)/22:2(13Z,16Z)/20:4(5Z,8Z,11Z,14Z)) (PMID 22347399); TG(20:3(5Z,8Z,11Z)/22:2(13Z,16Z)/22:2(13Z,16Z)) (PMID 22347399); TG(20:3(5Z,8Z,11Z)/22:2(13Z,16Z)/22:4(7Z,10Z,13Z,16Z)) (PMID 22347399); TG(20:3(5Z,8Z,11Z)/22:2(13Z,16Z)/22:5(4Z,7Z,10Z,13Z,16Z)) (PMID 22347399); TG(20:3(5Z,8Z,11Z)/22:2(13Z,16Z)/18:3(9Z,12Z,15Z)) (PMID 22347399); TG(20:3(5Z,8Z,11Z)/22:2(13Z,16Z)/18:4(6Z,9Z,12Z,15Z)) (PMID 22347399); TG(20:3(5Z,8Z,11Z)/22:2(13Z,16Z)/20:4(8Z,11Z,14Z,17Z)) (PMID 22347399); TG(20:3(5Z,8Z,11Z)/22:2(13Z,16Z)/20:5(5Z,8Z,11Z,14Z,17Z)) (PMID 22347399); TG(20:3(5Z,8Z,11Z)/22:2(13Z,16Z)/22:5(7Z,10Z,13Z,16Z,19Z)) (PMID 22347399); TG(20:3(5Z,8Z,11Z)/22:2(13Z,16Z)/22:6(4Z,7Z,10Z,13Z,16Z,19Z)) (PMID 22347399); TG(20:3(5Z,8Z,11Z)/22:2(13Z,16Z)/O-18:0) (PMID 22347399); TG(20:3(5Z,8Z,11Z)/22:4(7Z,10Z,13Z,16Z)/20:3(5Z,8Z,11Z)) (PMID 22347399); TG(20:3(5Z,8Z,11Z)/22:4(7Z,10Z,13Z,16Z)/22:1(13Z)) (PMID 22347399); TG(20:3(5Z,8Z,11Z)/22:4(7Z,10Z,13Z,16Z)/24:1(15Z)) (PMID 22347399); TG(20:3(5Z,8Z,11Z)/22:4(7Z,10Z,13Z,16Z)/18:2(9Z,12Z)) (PMID 22347399); TG(20:3(5Z,8Z,11Z)/22:4(7Z,10Z,13Z,16Z)/18:3(6Z,9Z,12Z)) (PMID 22347399); TG(20:3(5Z,8Z,11Z)/22:4(7Z,10Z,13Z,16Z)/20:2n6) (PMID 22347399); TG(20:3(5Z,8Z,11Z)/22:4(7Z,10Z,13Z,16Z)/20:3n6) (PMID 22347399); TG(20:3(5Z,8Z,11Z)/22:4(7Z,10Z,13Z,16Z)/20:4(5Z,8Z,11Z,14Z)) (PMID 22347399); TG(20:3(5Z,8Z,11Z)/22:4(7Z,10Z,13Z,16Z)/22:2(13Z,16Z)) (PMID 22347399); TG(20:3(5Z,8Z,11Z)/22:4(7Z,10Z,13Z,16Z)/22:4(7Z,10Z,13Z,16Z)) (PMID 22347399); TG(20:3(5Z,8Z,11Z)/22:4(7Z,10Z,13Z,16Z)/22:5(4Z,7Z,10Z,13Z,16Z)) (PMID 22347399); TG(20:3(5Z,8Z,11Z)/22:4(7Z,10Z,13Z,16Z)/18:3(9Z,12Z,15Z)) (PMID 22347399); TG(20:3(5Z,8Z,11Z)/22:4(7Z,10Z,13Z,16Z)/18:4(6Z,9Z,12Z,15Z)) (PMID 22347399); TG(20:3(5Z,8Z,11Z)/22:4(7Z,10Z,13Z,16Z)/20:4(8Z,11Z,14Z,17Z)) (PMID 22347399); TG(20:3(5Z,8Z,11Z)/22:4(7Z,10Z,13Z,16Z)/20:5(5Z,8Z,11Z,14Z,17Z)) (PMID 22347399); TG(20:3(5Z,8Z,11Z)/22:4(7Z,10Z,13Z,16Z)/22:5(7Z,10Z,13Z,16Z,19Z)) (PMID 22347399); TG(20:3(5Z,8Z,11Z)/22:4(7Z,10Z,13Z,16Z)/22:6(4Z,7Z,10Z,13Z,16Z,19Z)) (PMID 22347399); TG(20:3(5Z,8Z,11Z)/22:4(7Z,10Z,13Z,16Z)/O-18:0) (PMID 22347399); TG(20:3(5Z,8Z,11Z)/22:5(4Z,7Z,10Z,13Z,16Z)/20:3(5Z,8Z,11Z)) (PMID 22347399); TG(20:3(5Z,8Z,11Z)/22:5(4Z,7Z,10Z,13Z,16Z)/22:1(13Z)) (PMID 22347399); TG(20:3(5Z,8Z,11Z)/22:5(4Z,7Z,10Z,13Z,16Z)/24:1(15Z)) (PMID 22347399); TG(20:3(5Z,8Z,11Z)/22:5(4Z,7Z,10Z,13Z,16Z)/18:2(9Z,12Z)) (PMID 22347399); TG(20:3(5Z,8Z,11Z)/22:5(4Z,7Z,10Z,13Z,16Z)/18:3(6Z,9Z,12Z)) (PMID 22347399); TG(20:3(5Z,8Z,11Z)/22:5(4Z,7Z,10Z,13Z,16Z)/20:2n6) (PMID 22347399); TG(20:3(5Z,8Z,11Z)/22:5(4Z,7Z,10Z,13Z,16Z)/20:3n6) (PMID 22347399); TG(20:3(5Z,8Z,11Z)/22:5(4Z,7Z,10Z,13Z,16Z)/20:4(5Z,8Z,11Z,14Z)) (PMID 22347399); TG(20:3(5Z,8Z,11Z)/22:5(4Z,7Z,10Z,13Z,16Z)/22:2(13Z,16Z)) (PMID 22347399); TG(20:3(5Z,8Z,11Z)/22:5(4Z,7Z,10Z,13Z,16Z)/22:4(7Z,10Z,13Z,16Z)) (PMID 22347399); TG(20:3(5Z,8Z,11Z)/22:5(4Z,7Z,10Z,13Z,16Z)/22:5(4Z,7Z,10Z,13Z,16Z)) (PMID 22347399); TG(20:3(5Z,8Z,11Z)/22:5(4Z,7Z,10Z,13Z,16Z)/18:3(9Z,12Z,15Z)) (PMID 22347399); TG(20:3(5Z,8Z,11Z)/22:5(4Z,7Z,10Z,13Z,16Z)/18:4(6Z,9Z,12Z,15Z)) (PMID 22347399); TG(20:3(5Z,8Z,11Z)/22:5(4Z,7Z,10Z,13Z,16Z)/20:4(8Z,11Z,14Z,17Z)) (PMID 22347399); TG(20:3(5Z,8Z,11Z)/22:5(4Z,7Z,10Z,13Z,16Z)/20:5(5Z,8Z,11Z,14Z,17Z)) (PMID 22347399); TG(20:3(5Z,8Z,11Z)/22:5(4Z,7Z,10Z,13Z,16Z)/22:5(7Z,10Z,13Z,16Z,19Z)) (PMID 22347399); TG(20:3(5Z,8Z,11Z)/22:5(4Z,7Z,10Z,13Z,16Z)/22:6(4Z,7Z,10Z,13Z,16Z,19Z)) (PMID 22347399); TG(20:3(5Z,8Z,11Z)/22:5(4Z,7Z,10Z,13Z,16Z)/O-18:0) (PMID 22347399); TG(20:3(5Z,8Z,11Z)/18:3(9Z,12Z,15Z)/20:3(5Z,8Z,11Z)) (PMID 22347399); TG(20:3(5Z,8Z,11Z)/18:3(9Z,12Z,15Z)/22:1(13Z)) (PMID 22347399); TG(20:3(5Z,8Z,11Z)/18:3(9Z,12Z,15Z)/24:1(15Z)) (PMID 22347399); TG(20:3(5Z,8Z,11Z)/18:3(9Z,12Z,15Z)/18:2(9Z,12Z)) (PMID 22347399); TG(20:3(5Z,8Z,11Z)/18:3(9Z,12Z,15Z)/18:3(6Z,9Z,12Z)) (PMID 22347399); TG(20:3(5Z,8Z,11Z)/18:3(9Z,12Z,15Z)/20:2n6) (PMID 22347399); TG(20:3(5Z,8Z,11Z)/18:3(9Z,12Z,15Z)/20:3n6) (PMID 22347399); TG(20:3(5Z,8Z,11Z)/18:3(9Z,12Z,15Z)/20:4(5Z,8Z,11Z,14Z)) (PMID 22347399); TG(20:3(5Z,8Z,11Z)/18:3(9Z,12Z,15Z)/22:2(13Z,16Z)) (PMID 22347399); TG(20:3(5Z,8Z,11Z)/18:3(9Z,12Z,15Z)/22:4(7Z,10Z,13Z,16Z)) (PMID 22347399); TG(20:3(5Z,8Z,11Z)/18:3(9Z,12Z,15Z)/22:5(4Z,7Z,10Z,13Z,16Z)) (PMID 22347399); TG(20:3(5Z,8Z,11Z)/18:3(9Z,12Z,15Z)/18:3(9Z,12Z,15Z)) (PMID 22347399); TG(20:3(5Z,8Z,11Z)/18:3(9Z,12Z,15Z)/18:4(6Z,9Z,12Z,15Z)) (PMID 22347399); TG(20:3(5Z,8Z,11Z)/18:3(9Z,12Z,15Z)/20:4(8Z,11Z,14Z,17Z)) (PMID 22347399); TG(20:3(5Z,8Z,11Z)/18:3(9Z,12Z,15Z)/20:5(5Z,8Z,11Z,14Z,17Z)) (PMID 22347399); TG(20:3(5Z,8Z,11Z)/18:3(9Z,12Z,15Z)/22:5(7Z,10Z,13Z,16Z,19Z)) (PMID 22347399); TG(20:3(5Z,8Z,11Z)/18:3(9Z,12Z,15Z)/22:6(4Z,7Z,10Z,13Z,16Z,19Z)) (PMID 22347399); TG(20:3(5Z,8Z,11Z)/18:3(9Z,12Z,15Z)/O-18:0) (PMID 22347399); TG(20:3(5Z,8Z,11Z)/18:4(6Z,9Z,12Z,15Z)/20:3(5Z,8Z,11Z)) (PMID 22347399); TG(20:3(5Z,8Z,11Z)/18:4(6Z,9Z,12Z,15Z)/22:1(13Z)) (PMID 22347399); TG(20:3(5Z,8Z,11Z)/18:4(6Z,9Z,12Z,15Z)/24:1(15Z)) (PMID 22347399); TG(20:3(5Z,8Z,11Z)/18:4(6Z,9Z,12Z,15Z)/18:2(9Z,12Z)) (PMID 22347399); TG(20:3(5Z,8Z,11Z)/18:4(6Z,9Z,12Z,15Z)/18:3(6Z,9Z,12Z)) (PMID 22347399)